Citric acid cycle in Bacteroides sp 2 1 33B
Subsystem of AGORA2 Bacteroides sp 2 1 33B, a genome-scale metabolic model of Bacteroides sp 2 1 33B, version 2.01. It holds 17 reactions and 21 genes.

1. aconitase (half-reaction A, Citrate hydro-lyase) (ACONTa), EC 4.2.1.3
   Citrate <=> cis-Aconitate + H2O  (cytosol)
   Genes: 469589.3.peg.465
   MetaNetX MNXR443

2. aconitase (half-reaction B, Isocitrate hydro-lyase) (ACONTb), EC 4.2.1.3
   cis-Aconitate + H2O <=> Isocitrate  (cytosol)
   Genes: 469589.3.peg.465
   MetaNetX MNXR30609

3. Isocitrate Dehydrogenase (NADP) (ICDHy), EC 1.1.1.42
   Isocitrate + NADP+ => 2-Oxoglutarate + CO2 + NADPH  (cytosol)
   Genes: 469589.3.464_7.peg

4. 2-oxoglutarate synthase (rev) (OOR2r), EC 1.2.7.3
   CO2 + Reduced ferredoxin + Succinyl-CoA <=> 2-Oxoglutarate + CoA + Oxidized ferredoxin + H+  (cytosol)
   Genes: 469589.3.3722_14.peg or 469589.3.3723_15.peg or 469589.3.89_17.peg or 469589.3.90_15.peg or 469589.3.92_14.peg or 469589.3.93_16.peg
   MetaNetX MNXR84838

5. Oxaloacetate synthase, reversible (OAASr), EC 2.3.3.1, 2.3.3.3, 4.1.3.7
   Citrate + CoA + H+ <=> Acetyl-CoA + H2O + Oxaloacetate  (cytosol)
   Genes: 469589.3.463.peg
   MetaNetX MNXR1298

6. Malate Dehydrogenase (MDH), EC 1.1.1.299, 1.1.1.37
   L-malate + NAD+ <=> H+ + NADH + Oxaloacetate  (cytosol)
   Genes: 469589.3.765_38.peg or 469589.3.958_38.peg
   Rhea 21435; KEGG R00342; MetaNetX MNXR101439

7. phosphoenolpyruvate carboxykinase (PPCKr), EC 4.1.1.49
   ATP + Oxaloacetate <=> ADP + CO2 + Phosphoenolpyruvate  (cytosol)
   Genes: 469589.3.peg.3724
   MetaNetX MNXR4383

8. pyruvate carboxylase (PC), EC 6.4.1.1
   ATP + Bicarbonate + Pyruvate => ADP + H+ + Oxaloacetate + phosphate  (cytosol)
   Genes: 469589.3.peg.2326 or 469589.3.peg.815
   MetaNetX MNXR4112

9. succinate dehyrdogenase (SUCD4), EC 1.3.99.1
   FADH2 + Ubiquinone-8 <=> FAD + Ubiquinol-8  (cytosol)
   Genes: 469589.3.peg.2176 and 469589.3.peg.2177
   MetaNetX MNXR84240

10. fumarate reductase (FRD2), EC 1.3.99.1
   Fumarate + Menaquinol 8 => Menaquinone 8 + Succinate  (cytosol)
   Genes: 469589.3.2175_25_32.peg or 469589.3.2176_22.peg or 469589.3.2177_23.peg
   MetaNetX MNXR26704

11. succinate dehydrogenase (irreversible) (menaquinone8) (SUCDimq)
   Menaquinone 8 + Succinate => Fumarate + Menaquinol 8  (cytosol)
   Genes: 469589.3.2175_25_32.peg

12. fumarate reductase (FRD3), EC 1.3.99.1
   2-Demethylmenaquinol 8 + Fumarate => 2-Demethylmenaquinone 8 + Succinate  (cytosol)
   Genes: 469589.3.2175_25_32.peg or 469589.3.2176_22.peg or 469589.3.2177_23.peg
   MetaNetX MNXR69006

13. succinate dehydrogenase (SUCD1), EC 1.3.5.2
   FAD + Succinate <=> FADH2 + Fumarate  (cytosol)
   Genes: 469589.3.peg.2176 and 469589.3.peg.2177
   MetaNetX MNXR82874

14. fumarate reductase (FRD7), EC 1.3.99.1
   Fumarate + Ubiquinol-8 => Ubiquinone-8 + Succinate  (cytosol)

15. succinate dehydrogenase (irreversible) (SUCDi), EC 1.3.5.2
   Ubiquinone-8 + Succinate => Fumarate + Ubiquinol-8  (cytosol)
   Genes: 469589.3.2175_25_32.peg
   MetaNetX MNXR69008

16. Fumarase (FUM), EC 4.2.1.2
   Fumarate + H2O <=> L-malate  (cytosol)
   Genes: 469589.3.3637_36.peg or 469589.3.3763_34.peg
   Rhea 12463; KEGG R01082; MetaNetX MNXR99705

17. succinyl-CoA synthetase (ADP-forming) (SUCOAS), EC 6.2.1.5
   ATP + CoA + Succinate <=> ADP + phosphate + Succinyl-CoA  (cytosol)
   MetaNetX MNXR4958

Genes: 469589.3.peg.465, 469589.3.2175_25_32.peg, 469589.3.2176_22.peg, 469589.3.2177_23.peg, 469589.3.3637_36.peg, 469589.3.3763_34.peg, 469589.3.464_7.peg, 469589.3.765_38.peg, 469589.3.958_38.peg, 469589.3.463.peg, 469589.3.3722_14.peg, 469589.3.3723_15.peg, 469589.3.89_17.peg, 469589.3.90_15.peg, 469589.3.92_14.peg, 469589.3.93_16.peg, 469589.3.peg.2326, 469589.3.peg.815, 469589.3.peg.3724, 469589.3.peg.2176, 469589.3.peg.2177